Metabolic pathways - Polyangium aurulentum (part 3 of 8)
KEGG pathway pauu01100
Organism: Polyangium aurulentum (Prokaryotes > Bacteria > Myxococcota > Polyangium)
Projected from a reference pathway through KEGG orthologs, so not all of it need apply to this organism.

UDP-GlcA/GalA biosynthesis, UDP-Glc => UDP-GlcA => UDP-GalA (module M00999, complete in this genome)
(2) UDP-glucuronate <=> UDP-D-galacturonate (R01385, EC 5.1.3.6). Catalysed by UDP-glucuronate 4-epimerase: E8A73_040915, E8A73_007680.

UDP-Galf biosynthesis, UDP-Glc => UDP-Galf (module M01004, complete in this genome)
(1) UDP-glucose <=> UDP-alpha-D-galactose (R00291, EC 5.1.3.2). Catalysed by UDP-glucose 4-epimerase: E8A73_026285, E8A73_030505, E8A73_034330, E8A73_040915, E8A73_047280, galE (E8A73_047760), galE (E8A73_048270).
(2) UDP-alpha-D-galactose <=> UDP-alpha-D-galactofuranose (R00505, EC 5.4.99.9). Catalysed by UDP-galactopyranose mutase: glf (E8A73_048280).

beta-Oxidation (module M00087, partly present)
(1) Palmitoyl-CoA <=> trans-Hexadec-2-enoyl-CoA. Palmitoyl-CoA + FAD <=> trans-Hexadec-2-enoyl-CoA + FADH2 (R01279, EC 1.3.8.7). Catalysed by acyl-CoA dehydrogenase: E8A73_027670, E8A73_039595, E8A73_043820.
(2) trans-Hexadec-2-enoyl-CoA <=> (S)-3-Hydroxyhexadecanoyl-CoA. Reaction R04738. No gene is listed for this step.
(3) (S)-3-Hydroxyhexadecanoyl-CoA <=> 3-Oxopalmitoyl-CoA. (S)-3-Hydroxyhexadecanoyl-CoA + NAD+ <=> 3-Oxopalmitoyl-CoA + NADH + H+ (R04737, EC 1.1.1.35). Catalysed by 3-hydroxyacyl-CoA dehydrogenase: E8A73_047665.
(4) 3-Oxopalmitoyl-CoA <=> Tetradecanoyl-CoA + Acetyl-CoA. Tetradecanoyl-CoA + Acetyl-CoA <=> CoA + 3-Oxopalmitoyl-CoA (R03991, EC 2.3.1.16). Catalysed by acetyl-CoA acyltransferase: E8A73_002865, E8A73_047660.
(5) Tetradecanoyl-CoA <=> trans-Tetradec-2-enoyl-CoA. Tetradecanoyl-CoA + FAD <=> trans-Tetradec-2-enoyl-CoA + FADH2 (R03990, EC 1.3.8.7). Catalysed by acyl-CoA dehydrogenase: E8A73_027670, E8A73_039595, E8A73_043820.
(6) trans-Tetradec-2-enoyl-CoA <=> (S)-3-Hydroxytetradecanoyl-CoA. Reaction R04740. No gene is listed for this step.
(7) (S)-3-Hydroxytetradecanoyl-CoA <=> 3-Oxotetradecanoyl-CoA. (S)-3-Hydroxytetradecanoyl-CoA + NAD+ <=> 3-Oxotetradecanoyl-CoA + NADH (R04739, EC 1.1.1.35). Catalysed by 3-hydroxyacyl-CoA dehydrogenase: E8A73_047665.
(8) 3-Oxotetradecanoyl-CoA <=> Lauroyl-CoA + Acetyl-CoA. Lauroyl-CoA + Acetyl-CoA <=> CoA + 3-Oxotetradecanoyl-CoA (R03858, EC 2.3.1.16). Catalysed by acetyl-CoA acyltransferase: E8A73_002865, E8A73_047660.
(9) Lauroyl-CoA <=> 2-trans-Dodecenoyl-CoA. Lauroyl-CoA + FAD <=> 2-trans-Dodecenoyl-CoA + FADH2 (R03857, EC 1.3.8.7). Catalysed by acyl-CoA dehydrogenase: E8A73_027670, E8A73_039595, E8A73_043820.
(10) 2-trans-Dodecenoyl-CoA <=> (S)-3-Hydroxydodecanoyl-CoA. Reaction R04170. No gene is listed for this step.
(11) (S)-3-Hydroxydodecanoyl-CoA <=> 3-Oxododecanoyl-CoA. (S)-3-Hydroxydodecanoyl-CoA + NAD+ <=> 3-Oxododecanoyl-CoA + NADH + H+ (R04741, EC 1.1.1.35). Catalysed by 3-hydroxyacyl-CoA dehydrogenase: E8A73_047665.
(12) 3-Oxododecanoyl-CoA <=> Decanoyl-CoA + Acetyl-CoA. Decanoyl-CoA + Acetyl-CoA <=> CoA + 3-Oxododecanoyl-CoA (R04742, EC 2.3.1.16). Catalysed by acetyl-CoA acyltransferase: E8A73_002865, E8A73_047660.
(13) Decanoyl-CoA <=> trans-Dec-2-enoyl-CoA. Decanoyl-CoA + FAD <=> trans-Dec-2-enoyl-CoA + FADH2 (R04754, EC 1.3.8.7). Catalysed by acyl-CoA dehydrogenase: E8A73_027670, E8A73_039595, E8A73_043820.
(14) trans-Dec-2-enoyl-CoA <=> (S)-Hydroxydecanoyl-CoA. Reaction R04744. No gene is listed for this step.
(15) (S)-Hydroxydecanoyl-CoA <=> 3-Oxodecanoyl-CoA. (S)-Hydroxydecanoyl-CoA + NAD+ <=> 3-Oxodecanoyl-CoA + NADH + H+ (R04743, EC 1.1.1.35). Catalysed by 3-hydroxyacyl-CoA dehydrogenase: E8A73_047665.
(16) 3-Oxodecanoyl-CoA <=> Octanoyl-CoA + Acetyl-CoA. Octanoyl-CoA + Acetyl-CoA <=> CoA + 3-Oxodecanoyl-CoA (R03778, EC 2.3.1.16). Catalysed by acetyl-CoA acyltransferase: E8A73_002865, E8A73_047660.
(17) Octanoyl-CoA <=> trans-Oct-2-enoyl-CoA. Octanoyl-CoA + FAD <=> trans-Oct-2-enoyl-CoA + FADH2 (R03777, EC 1.3.8.7). Catalysed by acyl-CoA dehydrogenase: E8A73_027670, E8A73_039595, E8A73_043820.
(18) trans-Oct-2-enoyl-CoA <=> (S)-3-Hydroxyoctanoyl-CoA. Reaction R04746. No gene is listed for this step.
(19) (S)-3-Hydroxyoctanoyl-CoA <=> 3-Oxooctanoyl-CoA. (S)-3-Hydroxyoctanoyl-CoA + NAD+ <=> 3-Oxooctanoyl-CoA + NADH + H+ (R04745, EC 1.1.1.35). Catalysed by 3-hydroxyacyl-CoA dehydrogenase: E8A73_047665.
(20) 3-Oxooctanoyl-CoA <=> Hexanoyl-CoA + Acetyl-CoA. Hexanoyl-CoA + Acetyl-CoA <=> CoA + 3-Oxooctanoyl-CoA (R04747, EC 2.3.1.16). Catalysed by acetyl-CoA acyltransferase: E8A73_002865, E8A73_047660.
(21) Hexanoyl-CoA <=> trans-Hex-2-enoyl-CoA. Hexanoyl-CoA + FAD <=> trans-Hex-2-enoyl-CoA + FADH2 (R04751, EC 1.3.8.1, 1.3.8.7). Catalysed by butyryl-CoA dehydrogenase: E8A73_046780, E8A73_046795; acyl-CoA dehydrogenase: E8A73_027670, E8A73_039595, E8A73_043820.
(22) trans-Hex-2-enoyl-CoA <=> (S)-Hydroxyhexanoyl-CoA. Reaction R04749. No gene is listed for this step.
(23) (S)-Hydroxyhexanoyl-CoA <=> 3-Oxohexanoyl-CoA. (S)-Hydroxyhexanoyl-CoA + NAD+ <=> 3-Oxohexanoyl-CoA + NADH + H+ (R04748, EC 1.1.1.35). Catalysed by 3-hydroxyacyl-CoA dehydrogenase: E8A73_047665.
(24) 3-Oxohexanoyl-CoA <=> Butanoyl-CoA + Acetyl-CoA. Acetyl-CoA + Butanoyl-CoA <=> CoA + 3-Oxohexanoyl-CoA (R01177, EC 2.3.1.16, 2.3.1.9). Catalysed by acetyl-CoA C-acetyltransferase: E8A73_000435, E8A73_003380, E8A73_003950, E8A73_038060; acetyl-CoA acyltransferase: E8A73_002865, E8A73_047660.
(25) Butanoyl-CoA <=> Crotonoyl-CoA. Butanoyl-CoA + FAD <=> FADH2 + Crotonoyl-CoA (R01175, EC 1.3.8.1, 1.3.8.7). Catalysed by butyryl-CoA dehydrogenase: E8A73_046780, E8A73_046795; acyl-CoA dehydrogenase: E8A73_027670, E8A73_039595, E8A73_043820.
(26) Crotonoyl-CoA <=> (S)-3-Hydroxybutanoyl-CoA. (S)-3-Hydroxybutanoyl-CoA <=> Crotonoyl-CoA + H2O (R03026, EC 4.2.1.150, 4.2.1.17). Catalysed by short-chain-enoyl-CoA hydratase: E8A73_010045; enoyl-CoA hydratase / 3-hydroxyacyl-CoA dehydrogenase: E8A73_003385.
(27) (S)-3-Hydroxybutanoyl-CoA <=> Acetoacetyl-CoA. (S)-3-Hydroxybutanoyl-CoA + NAD+ <=> Acetoacetyl-CoA + NADH + H+ (R01975, EC 1.1.1.35). Catalysed by 3-hydroxyacyl-CoA dehydrogenase: E8A73_047665; enoyl-CoA hydratase / 3-hydroxyacyl-CoA dehydrogenase: E8A73_003385.
(28) Acetoacetyl-CoA <=> Acetyl-CoA. Reaction R00238 (E8A73_000435, E8A73_003380, E8A73_003950, E8A73_038060, E8A73_002865, E8A73_047660), as in step 1 of module M00095.

Citrate cycle (TCA cycle, Krebs cycle) (module M00009, partly present)
(1) Acetyl-CoA + Oxaloacetate <=> Citrate. Reaction R00351 (E8A73_011370, E8A73_041800, E8A73_041805), as in step 1 of module M00010.
(2) Citrate <=> Isocitrate. Reaction R01325 (acnA), as in step 2 of module M00010. Then: Reaction R01900 (acnA), as in step 2 of module M00010. Alternatively: Reaction R01324 (acnA), as in step 2 of module M00010.
(3) Isocitrate <=> 2-Oxoglutarate. Reaction R01899 (icd), as in step 3 of module M00010. Then: Reaction R00268 (icd), as in step 3 of module M00010. Alternatively: Reaction R00267 (icd), as in step 3 of module M00010.
(4) 2-Oxoglutarate + Enzyme N6-(lipoyl)lysine => [Dihydrolipoyllysine-residue succinyltransferase] S-succinyldihydrolipoyllysine. 2-Oxoglutarate + Thiamin diphosphate <=> 3-Carboxy-1-hydroxypropyl-ThPP + CO2 (R00621, EC 1.2.4.2). Catalysed by 2-oxoglutarate dehydrogenase E1 component: E8A73_024360. Then: 3-Carboxy-1-hydroxypropyl-ThPP + Enzyme N6-(lipoyl)lysine <=> [Dihydrolipoyllysine-residue succinyltransferase] S-succinyldihydrolipoyllysine + Thiamin diphosphate (R03316, EC 1.2.4.2). Catalysed by 2-oxoglutarate dehydrogenase E1 component: E8A73_024360. Alternatively: 2-Oxoglutarate + Enzyme N6-(lipoyl)lysine <=> [Dihydrolipoyllysine-residue succinyltransferase] S-succinyldihydrolipoyllysine + CO2 (R01700, EC 1.2.4.2). Catalysed by 2-oxoglutarate dehydrogenase E1 component: E8A73_024360.
(5) [Dihydrolipoyllysine-residue succinyltransferase] S-succinyldihydrolipoyllysine => Succinyl-CoA + Enzyme N6-(dihydrolipoyl)lysine. Reaction R02570. No gene is listed for this step.
(6) Enzyme N6-(dihydrolipoyl)lysine <=> Enzyme N6-(lipoyl)lysine. Enzyme N6-(dihydrolipoyl)lysine + NAD+ <=> Enzyme N6-(lipoyl)lysine + NADH + H+ (R07618, EC 1.8.1.4). Catalysed by dihydrolipoyl dehydrogenase: lpdA.
(7) Succinyl-CoA <=> Succinate. ATP + Succinate + CoA <=> ADP + Orthophosphate + Succinyl-CoA (R00405, EC 6.2.1.5). Catalysed by succinyl-CoA synthetase alpha subunit: sucD (E8A73_020405); succinyl-CoA synthetase beta subunit: sucC (E8A73_020410).
(8) Succinate <=> Fumarate. Quinone + Succinate <=> Hydroquinone + Fumarate (R02164, EC 1.3.5.1). Catalysed by succinate dehydrogenase flavoprotein subunit: sdhA (E8A73_012750), E8A73_020510; succinate dehydrogenase iron-sulfur subunit: sdhB (E8A73_012755), E8A73_020505; succinate dehydrogenase cytochrome b subunit: E8A73_012745, E8A73_020515, E8A73_036065.
(9) Fumarate <=> (S)-Malate. (S)-Malate <=> Fumarate + H2O (R01082, EC 4.2.1.2). Catalysed by fumarate hydratase, class I: E8A73_029665; fumarate hydratase, class II: fumC (E8A73_020370).
(10) (S)-Malate <=> Oxaloacetate. Reaction R00342 (mdh), as in step 6 of module M00012.

Heme biosynthesis, plants and bacteria, glutamate => heme (module M00121, partly present)
(1) L-Glutamate <=> L-Glutamyl-tRNA(Glu). tRNA(Glu) + L-Glutamate + ATP <=> L-Glutamyl-tRNA(Glu) + Diphosphate + AMP (R05578, EC 6.1.1.17). Catalysed by glutamyl-tRNA synthetase: E8A73_014565, E8A73_014570.
(2) L-Glutamyl-tRNA(Glu) <=> (S)-4-Amino-5-oxopentanoate. L-Glutamyl-tRNA(Glu) + NADPH + H+ <=> (S)-4-Amino-5-oxopentanoate + tRNA(Glu) + NADP+ (R04109, EC 1.2.1.70). Catalysed by glutamyl-tRNA reductase: hemA (E8A73_000325).
(3) (S)-4-Amino-5-oxopentanoate <=> 5-Aminolevulinate. 5-Aminolevulinate <=> (S)-4-Amino-5-oxopentanoate (R02272, EC 5.4.3.8). Catalysed by glutamate-1-semialdehyde 2,1-aminomutase: E8A73_009125, hemL (E8A73_019905).
(4) 5-Aminolevulinate <=> Porphobilinogen. 2 5-Aminolevulinate <=> Porphobilinogen + 2 H2O (R00036, EC 4.2.1.24). Catalysed by porphobilinogen synthase: hemB (E8A73_003980).
(5) Porphobilinogen <=> Hydroxymethylbilane. 4 Porphobilinogen + H2O <=> Hydroxymethylbilane + 4 Ammonia (R00084, EC 2.5.1.61). Catalysed by hydroxymethylbilane synthase: hemC (E8A73_000320).
(6) Hydroxymethylbilane <=> Uroporphyrinogen III. Hydroxymethylbilane <=> Uroporphyrinogen III + H2O (R03165, EC 4.2.1.75). Catalysed by uroporphyrinogen-III synthase: E8A73_014995; uroporphyrinogen III methyltransferase / synthase: cobA (E8A73_017405).
(7) Uroporphyrinogen III <=> Coproporphyrinogen III. Uroporphyrinogen III <=> Coproporphyrinogen III + 4 CO2 (R03197, EC 4.1.1.37). Catalysed by uroporphyrinogen decarboxylase: hemE (E8A73_011860).
(8) Coproporphyrinogen III <=> Protoporphyrinogen IX. Reaction R03220 or R06895. No gene is listed for this step.
(9) Protoporphyrinogen IX <=> Protoporphyrin. Protoporphyrinogen IX + 3 Oxygen <=> Protoporphyrin + 3 Hydrogen peroxide (R03222, EC 1.3.3.4). Catalysed by protoporphyrinogen/coproporphyrinogen III oxidase: hemG (E8A73_011855). Alternatively: Protoporphyrinogen IX + 3 Acceptor <=> Protoporphyrin + 3 Reduced acceptor (R12605, EC 1.3.99.-). Catalysed by protoporphyrinogen IX oxidase: E8A73_014960.
(10) Protoporphyrin <=> Heme. Protoporphyrin + Fe2+ <=> Heme + 2 H+ (R00310, EC 4.98.1.1). Catalysed by protoporphyrin/coproporphyrin ferrochelatase: hemH (E8A73_016800).

Tetrahydrofolate biosynthesis, GTP => THF (module M00126, partly present)
(1) GTP <=> Formamidopyrimidine nucleoside triphosphate. GTP + H2O <=> Formamidopyrimidine nucleoside triphosphate (R00428, EC 3.5.4.16). Catalysed by GTP cyclohydrolase IA: E8A73_017160.
(2) Formamidopyrimidine nucleoside triphosphate <=> 2,5-Diaminopyrimidine nucleoside triphosphate. Formamidopyrimidine nucleoside triphosphate + H2O <=> 2,5-Diaminopyrimidine nucleoside triphosphate + Formate (R05046, EC 3.5.4.16). Catalysed by GTP cyclohydrolase IA: E8A73_017160.
(3) 2,5-Diaminopyrimidine nucleoside triphosphate <=> 2,5-Diamino-6-(5'-triphosphoryl-3',4'-trihydroxy-2'-oxopentyl)-amino-4-oxopyrimidine (R05048, EC 3.5.4.16). Catalysed by GTP cyclohydrolase IA: E8A73_017160.
(4) 2,5-Diamino-6-(5'-triphosphoryl-3',4'-trihydroxy-2'-oxopentyl)-amino-4-oxopyrimidine <=> 7,8-Dihydroneopterin 3'-triphosphate. 7,8-Dihydroneopterin 3'-triphosphate + H2O <=> 2,5-Diamino-6-(5'-triphosphoryl-3',4'-trihydroxy-2'-oxopentyl)-amino-4-oxopyrimidine (R04639, EC 3.5.4.16). Catalysed by GTP cyclohydrolase IA: E8A73_017160.
(5) 7,8-Dihydroneopterin 3'-triphosphate <=> Dihydroneopterin phosphate. Reaction R04638. No gene is listed for this step.
(6) Dihydroneopterin phosphate <=> 7,8-Dihydroneopterin. Reaction R04621. No gene is listed for this step.
Alternative to steps 5-6: 7,8-Dihydroneopterin 3'-triphosphate <=> 7,8-Dihydroneopterin. 7,8-Dihydroneopterin 3'-triphosphate + 3 H2O <=> 7,8-Dihydroneopterin + 3 Orthophosphate (R04620, EC 3.1.3.1). Catalysed by alkaline phosphatase D: E8A73_011065, E8A73_020010, E8A73_048005.
(7) 7,8-Dihydroneopterin <=> 6-(Hydroxymethyl)-7,8-dihydropterin. Reaction R03504. No gene is listed for this step.
(8) 6-(Hydroxymethyl)-7,8-dihydropterin <=> 6-Hydroxymethyl-7,8-dihydropterin diphosphate. ATP + 6-(Hydroxymethyl)-7,8-dihydropterin <=> AMP + 6-Hydroxymethyl-7,8-dihydropterin diphosphate (R03503, EC 2.7.6.3). Catalysed by 2-amino-4-hydroxy-6-hydroxymethyldihydropteridine diphosphokinase: folK (E8A73_012565).
(9) From the product of step 7: 6-(Hydroxymethyl)-7,8-dihydropterin <=> Dihydropteroate. 6-(Hydroxymethyl)-7,8-dihydropterin + 4-Aminobenzoate <=> Dihydropteroate + H2O (R03066, EC 2.5.1.15). Catalysed by dihydropteroate synthase: folP (E8A73_012435).
(10) From the product of step 8: 6-Hydroxymethyl-7,8-dihydropterin diphosphate <=> Dihydropteroate. 6-Hydroxymethyl-7,8-dihydropterin diphosphate + 4-Aminobenzoate <=> Diphosphate + Dihydropteroate (R03067, EC 2.5.1.15). Catalysed by dihydropteroate synthase: folP.
(11) Dihydropteroate <=> Dihydrofolate. ATP + Dihydropteroate + L-Glutamate <=> ADP + Orthophosphate + Dihydrofolate (R02237, EC 6.3.2.12, 6.3.2.17). Catalysed by dihydrofolate synthase / folylpolyglutamate synthase: E8A73_004185.
(12) Dihydrofolate <=> Tetrahydrofolate. Reaction R00936 or R00939. No gene is listed for this step.

Reductive citrate cycle (Arnon-Buchanan cycle) (module M00173, partly present)
(1) Acetyl-CoA <=> Pyruvate. Reaction R01196 or R10866. No gene is listed for this step.
(2) Pyruvate <=> Phosphoenolpyruvate. ATP + Pyruvate + Orthophosphate <=> AMP + Phosphoenolpyruvate + Diphosphate (R00206, EC 2.7.9.1). Catalysed by pyruvate, orthophosphate dikinase: ppdK (E8A73_021535).
(3) Phosphoenolpyruvate <=> Oxaloacetate. Orthophosphate + Oxaloacetate <=> H2O + Phosphoenolpyruvate + CO2 (R00345, EC 4.1.1.31). Catalysed by phosphoenolpyruvate carboxylase: E8A73_014740.
(4) Oxaloacetate <=> (S)-Malate. Reaction R00342 (mdh), as in step 6 of module M00012.
(5) (S)-Malate <=> Fumarate. Reaction R01082 (E8A73_029665, fumC), as in step 9 of module M00009.
(6) Fumarate <=> Succinate. Reaction R02164 (sdhA, E8A73_020510, sdhB, E8A73_020505, E8A73_012745, E8A73_020515, E8A73_036065), as in step 8 of module M00009.
(7) Succinate <=> Succinyl-CoA. Reaction R00405 (sucD, sucC), as in step 7 of module M00009.
(8) Succinyl-CoA <=> 2-Oxoglutarate. Reaction R01197. No gene is listed for this step.
(9) 2-Oxoglutarate <=> Isocitrate. Reaction R00267 (icd), as in step 3 of module M00010.
(10) Isocitrate <=> cis-Aconitate. Reaction R01900 (acnA), as in step 2 of module M00010.
(11) cis-Aconitate <=> Citrate. Reaction R01325 (acnA), as in step 2 of module M00010.
(12) Citrate <=> (3S)-Citryl-CoA. Reaction R01322. No gene is listed for this step.
(13) (3S)-Citryl-CoA <=> Oxaloacetate + Acetyl-CoA. Reaction R00354. No gene is listed for this step.

Riboflavin biosynthesis, plants and bacteria, GTP => riboflavin/FMN/FAD (module M00125, partly present)
(1) GTP <=> 2,5-Diamino-6-(5-phospho-D-ribosylamino)pyrimidin-4(3H)-one. GTP + 4 H2O <=> Formate + 2,5-Diamino-6-(5-phospho-D-ribosylamino)pyrimidin-4(3H)-one + 2 Orthophosphate (R00425, EC 3.5.4.25). Catalysed by GTP cyclohydrolase II: ribA (E8A73_010315), ribA (E8A73_036085); 3,4-dihydroxy 2-butanone 4-phosphate synthase / GTP cyclohydrolase II: ribB (E8A73_018420).
(2) 2,5-Diamino-6-(5-phospho-D-ribosylamino)pyrimidin-4(3H)-one <=> 5-Amino-6-(5'-phosphoribosylamino)uracil. 2,5-Diamino-6-(5-phospho-D-ribosylamino)pyrimidin-4(3H)-one + H2O <=> 5-Amino-6-(5'-phosphoribosylamino)uracil + Ammonia (R03459, EC 3.5.4.26). Catalysed by diaminohydroxyphosphoribosylaminopyrimidine deaminase / 5-amino-6-(5-phosphoribosylamino)uracil reductase: ribD (E8A73_032765).
(3) 5-Amino-6-(5'-phosphoribosylamino)uracil <=> 5-Amino-6-(5'-phospho-D-ribitylamino)uracil. 5-Amino-6-(5'-phospho-D-ribitylamino)uracil + NADP+ <=> 5-Amino-6-(5'-phosphoribosylamino)uracil + NADPH + H+ (R03458, EC 1.1.1.193). Catalysed by diaminohydroxyphosphoribosylaminopyrimidine deaminase / 5-amino-6-(5-phosphoribosylamino)uracil reductase: ribD.
(4) 5-Amino-6-(5'-phospho-D-ribitylamino)uracil <=> 5-Amino-6-(1-D-ribitylamino)uracil. Reaction R07280. No gene is listed for this step.
(5) New starting compound: D-Ribulose 5-phosphate <=> L-3,4-Dihydroxybutan-2-one 4-phosphate. D-Ribulose 5-phosphate <=> L-3,4-Dihydroxybutan-2-one 4-phosphate + Formate (R07281, EC 4.1.99.12). Catalysed by 3,4-dihydroxy 2-butanone 4-phosphate synthase / GTP cyclohydrolase II: ribB.
(6) 5-Amino-6-(1-D-ribitylamino)uracil + L-3,4-Dihydroxybutan-2-one 4-phosphate <=> 6,7-Dimethyl-8-(D-ribityl)lumazine. 5-Amino-6-(1-D-ribitylamino)uracil + L-3,4-Dihydroxybutan-2-one 4-phosphate <=> 6,7-Dimethyl-8-(D-ribityl)lumazine + 2 H2O + Orthophosphate (R04457, EC 2.5.1.78). Catalysed by 6,7-dimethyl-8-ribityllumazine synthase: ribE (E8A73_018425).
(7) 6,7-Dimethyl-8-(D-ribityl)lumazine <=> Riboflavin. 2 6,7-Dimethyl-8-(D-ribityl)lumazine <=> Riboflavin + 5-Amino-6-(1-D-ribitylamino)uracil (R00066, EC 2.5.1.9). Catalysed by riboflavin synthase: E8A73_000160, E8A73_018415.
(8) Riboflavin <=> FMN. ATP + Riboflavin <=> ADP + FMN (R00549, EC 2.7.1.26). Catalysed by riboflavin kinase / FMN adenylyltransferase: E8A73_003600.
(9) FMN <=> FAD. ATP + FMN <=> Diphosphate + FAD (R00161, EC 2.7.7.2). Catalysed by riboflavin kinase / FMN adenylyltransferase: E8A73_003600.

Deoxyribonucleotide biosynthesis, ADP/GDP/CDP/UDP => dATP/dGTP/dCTP/dUTP (module M00053, partly present)
(1) ADP <=> dADP. dADP + Thioredoxin disulfide + H2O <=> Thioredoxin + ADP (R02017, EC 1.17.4.1). Catalysed by ribonucleoside-diphosphate reductase alpha chain: E8A73_019290.
(2) dADP <=> dATP. ATP + dADP <=> ADP + dATP (R01137, EC 2.7.4.6). Catalysed by nucleoside-diphosphate kinase: ndk.
(3) New starting compound: GDP <=> dGDP. dGDP + Thioredoxin disulfide + H2O <=> GDP + Thioredoxin (R02019, EC 1.17.4.1). Catalysed by ribonucleoside-diphosphate reductase alpha chain: E8A73_019290.
(4) dGDP <=> dGTP. ATP + dGDP <=> ADP + dGTP (R01857, EC 2.7.4.6). Catalysed by nucleoside-diphosphate kinase: ndk.
(5) New starting compound: CDP <=> dCDP. dCDP + Thioredoxin disulfide + H2O <=> Thioredoxin + CDP (R02024, EC 1.17.4.1). Catalysed by ribonucleoside-diphosphate reductase alpha chain: E8A73_019290.
(6) dCDP <=> dCTP. ATP + dCDP <=> ADP + dCTP (R02326, EC 2.7.4.6). Catalysed by nucleoside-diphosphate kinase: ndk.
(7) New starting compound: UDP <=> dUDP. dUDP + Thioredoxin disulfide + H2O <=> Thioredoxin + UDP (R02018, EC 1.17.4.1). Catalysed by ribonucleoside-diphosphate reductase alpha chain: E8A73_019290.
(8) dUDP <=> dUTP. ATP + dUDP <=> ADP + dUTP (R02331, EC 2.7.4.6). Catalysed by nucleoside-diphosphate kinase: ndk.

Methylaspartate cycle (module M00740, partly present)
(1) Oxaloacetate + Acetyl-CoA <=> Citrate. Reaction R00351 (E8A73_011370, E8A73_041800, E8A73_041805), as in step 1 of module M00010.
(2) Citrate <=> cis-Aconitate. Reaction R01325 (acnA), as in step 2 of module M00010.
(3) cis-Aconitate <=> Isocitrate. Reaction R01900 (acnA), as in step 2 of module M00010.
(4) Isocitrate <=> Oxalosuccinate. Reaction R01899 (icd), as in step 3 of module M00010.
(5) Oxalosuccinate <=> 2-Oxoglutarate. Reaction R00268 (icd), as in step 3 of module M00010.
(6) 2-Oxoglutarate <=> L-Glutamate. L-Glutamate + NADP+ + H2O <=> 2-Oxoglutarate + Ammonia + NADPH + H+ (R00248, EC 1.4.1.13, 1.4.1.3). Catalysed by glutamate dehydrogenase (NAD(P)+): E8A73_023745, E8A73_033435; glutamate synthase (NADPH) large chain: gltB (E8A73_032380); glutamate synthase (NADPH) small chain: E8A73_032375.
(7) L-Glutamate <=> L-threo-3-Methylaspartate. Reaction R00262. No gene is listed for this step.
(8) L-threo-3-Methylaspartate <=> Mesaconate. Reaction R03696. No gene is listed for this step.
(9) Mesaconate <=> 2-Methylfumaryl-CoA. Reaction R10904. No gene is listed for this step.
(10) 2-Methylfumaryl-CoA <=> L-erythro-3-Methylmalyl-CoA. L-erythro-3-Methylmalyl-CoA <=> 2-Methylfumaryl-CoA + H2O (R05076, EC 4.2.1.148). Catalysed by 2-methylfumaryl-CoA hydratase: E8A73_012220.
(11) L-erythro-3-Methylmalyl-CoA <=> Glyoxylate. Reaction R00934. No gene is listed for this step.
(12) Glyoxylate + Acetyl-CoA <=> L-Malyl-CoA. Reaction R00473. No gene is listed for this step.
(13) L-Malyl-CoA <=> (S)-Malate. Reaction R10612. No gene is listed for this step.
(14) (S)-Malate <=> Oxaloacetate. Reaction R00342 (mdh), as in step 6 of module M00012.

Heme biosynthesis, bacteria, glutamyl-tRNA => coproporphyrin III => heme (module M00926, partly present)
(1) L-Glutamyl-tRNA(Glu) <=> (S)-4-Amino-5-oxopentanoate. Reaction R04109 (hemA), as in step 2 of module M00121.
(2) (S)-4-Amino-5-oxopentanoate <=> 5-Aminolevulinate. Reaction R02272 (E8A73_009125, hemL), as in step 3 of module M00121.
(3) 5-Aminolevulinate <=> Porphobilinogen. Reaction R00036 (hemB), as in step 4 of module M00121.
(4) Porphobilinogen <=> Hydroxymethylbilane. Reaction R00084 (hemC), as in step 5 of module M00121.
(5) Hydroxymethylbilane <=> Uroporphyrinogen III. Reaction R03165 (E8A73_014995, cobA), as in step 6 of module M00121.
(6) Uroporphyrinogen III <=> Coproporphyrinogen III. Reaction R03197 (hemE), as in step 7 of module M00121.
(7) Coproporphyrinogen III <=> Coproporphyrin III. Coproporphyrinogen III + 3 Oxygen <=> Coproporphyrin III + 3 Hydrogen peroxide (R04178, EC 1.3.3.15). Catalysed by protoporphyrinogen/coproporphyrinogen III oxidase: hemG.
(8) Coproporphyrin III <=> Fe-coproporphyrin III. Fe-coproporphyrin III + 2 H+ <=> Coproporphyrin III + Fe2+ (R11329, EC 4.99.1.9). Catalysed by protoporphyrin/coproporphyrin ferrochelatase: hemH.
(9) Fe-coproporphyrin III <=> Heme. Reaction R11522. No gene is listed for this step.

Menaquinone biosynthesis, chorismate (+ polyprenyl-PP) => menaquinol (module M00116, partly present)
(1) Chorismate <=> Isochorismate (R01717, EC 5.4.4.2). Catalysed by isochorismate synthase: dhbC (E8A73_022825); menaquinone-specific isochorismate synthase: E8A73_039810.
(2) Isochorismate <=> 2-Succinyl-5-enolpyruvyl-6-hydroxy-3-cyclohexene-1-carboxylate. Isochorismate + 2-Oxoglutarate <=> 2-Succinyl-5-enolpyruvyl-6-hydroxy-3-cyclohexene-1-carboxylate + CO2 (R08165, EC 2.2.1.9). Catalysed by 2-succinyl-5-enolpyruvyl-6-hydroxy-3-cyclohexene-1-carboxylate synthase: menD (E8A73_039805).
(3) 2-Succinyl-5-enolpyruvyl-6-hydroxy-3-cyclohexene-1-carboxylate <=> (1R,6R)-6-Hydroxy-2-succinylcyclohexa-2,4-diene-1-carboxylate. Reaction R08166. No gene is listed for this step.
(4) (1R,6R)-6-Hydroxy-2-succinylcyclohexa-2,4-diene-1-carboxylate <=> 2-Succinylbenzoate. Reaction R04031. No gene is listed for this step.
(5) 2-Succinylbenzoate <=> 2-Succinylbenzoyl-CoA. ATP + 2-Succinylbenzoate + CoA <=> AMP + Diphosphate + 2-Succinylbenzoyl-CoA (R04030, EC 6.2.1.26). Catalysed by o-succinylbenzoate---CoA ligase: E8A73_039785.
(6) 2-Succinylbenzoyl-CoA <=> 1,4-Dihydroxy-2-naphthoyl-CoA. 2-Succinylbenzoyl-CoA <=> 1,4-Dihydroxy-2-naphthoyl-CoA + H2O (R07263, EC 4.1.3.36). Catalysed by naphthoate synthase: menB (E8A73_039800).
(7) 1,4-Dihydroxy-2-naphthoyl-CoA <=> 1,4-Dihydroxy-2-naphthoate. 1,4-Dihydroxy-2-naphthoyl-CoA + H2O <=> 1,4-Dihydroxy-2-naphthoate + CoA (R07262, EC 3.1.2.28). Catalysed by 1,4-dihydroxy-2-naphthoyl-CoA hydrolase: E8A73_039780.
(8) 1,4-Dihydroxy-2-naphthoate + all-trans-Polyprenyl diphosphate <=> Demethylmenaquinol. all-trans-Polyprenyl diphosphate + 1,4-Dihydroxy-2-naphthoate <=> Demethylmenaquinol + Diphosphate + CO2 (R10757, EC 2.5.1.74). Catalysed by 1,4-dihydroxy-2-naphthoate polyprenyltransferase: E8A73_039795.
(9) Demethylmenaquinol <=> Menaquinol. Demethylmenaquinol + S-Adenosyl-L-methionine <=> Menaquinol + S-Adenosyl-L-homocysteine (R09736, EC 2.1.1.163). Catalysed by demethylmenaquinone methyltransferase / 2-methoxy-6-polyprenyl-1,4-benzoquinol methylase: ubiE (E8A73_039815).

Methionine biosynthesis, aspartate => homoserine => methionine (module M00017, partly present)
(1) L-Aspartate <=> 4-Phospho-L-aspartate. Reaction R00480 (E8A73_023625, E8A73_031320, thrA), as in step 1 of module M00016.
(2) 4-Phospho-L-aspartate <=> L-Aspartate 4-semialdehyde. Reaction R02291 (E8A73_043005), as in step 2 of module M00016.
(3) L-Aspartate 4-semialdehyde <=> L-Homoserine. Reaction R01773 (thrA), as in step 3 of module M00018. Alternatively: Reaction R01775 (thrA), as in step 3 of module M00018.
(4) L-Homoserine <=> O-Succinyl-L-homoserine. Reaction R01777. No gene is listed for this step.
(5) O-Succinyl-L-homoserine <=> L-Cystathionine. O-Succinyl-L-homoserine + L-Cysteine <=> L-Cystathionine + Succinate (R03260, EC 2.5.1.48). Catalysed by cystathionine gamma-synthase: E8A73_006835.
(6) From the product of step 3: L-Homoserine <=> O-Phospho-L-homoserine. Reaction R01771 (E8A73_019325), as in step 4 of module M00018.
(7) O-Phospho-L-homoserine <=> L-Cystathionine. Reaction R13363. No gene is listed for this step.
(8) L-Cystathionine <=> L-Homocysteine. Reaction R01286. No gene is listed for this step.
(9) L-Homocysteine <=> L-Methionine. 5-Methyltetrahydrofolate + L-Homocysteine <=> Tetrahydrofolate + L-Methionine (R00946, EC 2.1.1.13). Catalysed by 5-methyltetrahydrofolate--homocysteine methyltransferase: E8A73_002315; methionine synthase / methylenetetrahydrofolate reductase (NADH): E8A73_016290.

Siroheme biosynthesis, glutamyl-tRNA => siroheme (module M00846, partly present)
(1) L-Glutamyl-tRNA(Glu) <=> (S)-4-Amino-5-oxopentanoate. Reaction R04109 (hemA), as in step 2 of module M00121.
(2) (S)-4-Amino-5-oxopentanoate <=> 5-Aminolevulinate. Reaction R02272 (E8A73_009125, hemL), as in step 3 of module M00121.
(3) 5-Aminolevulinate <=> Porphobilinogen. Reaction R00036 (hemB), as in step 4 of module M00121.
(4) Porphobilinogen <=> Hydroxymethylbilane. Reaction R00084 (hemC), as in step 5 of module M00121.
(5) Hydroxymethylbilane <=> Uroporphyrinogen III. Reaction R03165 (E8A73_014995, cobA), as in step 6 of module M00121.
(6) Uroporphyrinogen III <=> Precorrin 2. 2 S-Adenosyl-L-methionine + Uroporphyrinogen III <=> 2 S-Adenosyl-L-homocysteine + Precorrin 2 (R03194, EC 2.1.1.107). Catalysed by uroporphyrinogen III methyltransferase / synthase: cobA.
(7) Precorrin 2 <=> Sirohydrochlorin. Precorrin 2 + NAD+ <=> Sirohydrochlorin + NADH + H+ (R03947, EC 1.3.1.76). Catalysed by precorrin-2 dehydrogenase: E8A73_019345.
(8) Sirohydrochlorin <=> Siroheme. Reaction R02864. No gene is listed for this step.

De novo pyrimidine biosynthesis, glutamine (+ PRPP) => UMP (module M00051, partly present)
(1) L-Glutamine <=> Carbamoyl phosphate. Reaction R00575 (carB, carA), as in step 2 of module M00978.
(2) Carbamoyl phosphate <=> N-Carbamoyl-L-aspartate. Carbamoyl phosphate + L-Aspartate <=> Orthophosphate + N-Carbamoyl-L-aspartate (R01397, EC 2.1.3.2). Catalysed by aspartate carbamoyltransferase catalytic subunit: E8A73_032705.
(3) N-Carbamoyl-L-aspartate <=> (S)-Dihydroorotate. (S)-Dihydroorotate + H2O <=> N-Carbamoyl-L-aspartate (R01993, EC 3.5.2.3). Catalysed by dihydroorotase: E8A73_011650, E8A73_026465.
(4) (S)-Dihydroorotate <=> Orotate. (S)-Dihydroorotate + NAD+ <=> Orotate + H+ + NADH (R01869, EC 1.3.1.14). Catalysed by dihydroorotate dehydrogenase electron transfer subunit: E8A73_018340; dihydroorotate dehydrogenase (NAD+) catalytic subunit: E8A73_018345.
(5) Orotate + 5-Phospho-alpha-D-ribose 1-diphosphate <=> Orotidine 5'-phosphate. Orotidine 5'-phosphate + Diphosphate <=> Orotate + 5-Phospho-alpha-D-ribose 1-diphosphate (R01870, EC 2.4.2.10). Catalysed by orotate phosphoribosyltransferase: pyrE (E8A73_017795).
(6) Orotidine 5'-phosphate <=> UMP. Orotidine 5'-phosphate <=> UMP + CO2 (R00965, EC 4.1.1.23). Catalysed by orotidine-5'-phosphate decarboxylase: pyrF (E8A73_033805).

KDO2-lipid A biosynthesis, Raetz pathway, LpxL-LpxM type (module M00060, partly present)
(1) UDP-N-acetyl-alpha-D-glucosamine <=> UDP-3-O-(3-hydroxytetradecanoyl)-N-acetylglucosamine. (3R)-3-Hydroxytetradecanoyl-[acyl-carrier protein] + UDP-N-acetyl-alpha-D-glucosamine <=> Acyl-carrier protein + UDP-3-O-(3-hydroxytetradecanoyl)-N-acetylglucosamine (R04567, EC 2.3.1.129). Catalysed by UDP-N-acetylglucosamine acyltransferase: lpxA (E8A73_016425).
(2) UDP-3-O-(3-hydroxytetradecanoyl)-N-acetylglucosamine <=> UDP-3-O-(3-hydroxytetradecanoyl)-D-glucosamine. UDP-3-O-(3-hydroxytetradecanoyl)-N-acetylglucosamine + H2O <=> UDP-3-O-(3-hydroxytetradecanoyl)-D-glucosamine + Acetate (R04587, EC 3.5.1.108). Catalysed by UDP-3-O-[3-hydroxymyristoyl] N-acetylglucosamine deacetylase: E8A73_011100.
(3) UDP-3-O-(3-hydroxytetradecanoyl)-D-glucosamine <=> UDP-2,3-bis(3-hydroxytetradecanoyl)glucosamine. UDP-3-O-(3-hydroxytetradecanoyl)-D-glucosamine + (3R)-3-Hydroxytetradecanoyl-[acyl-carrier protein] <=> UDP-2,3-bis(3-hydroxytetradecanoyl)glucosamine + Acyl-carrier protein (R04550, EC 2.3.1.191). Catalysed by UDP-3-O-[3-hydroxymyristoyl] glucosamine N-acyltransferase: E8A73_026170.
(4) UDP-2,3-bis(3-hydroxytetradecanoyl)glucosamine <=> Lipid X. Reaction R04549. No gene is listed for this step.
(5) UDP-2,3-bis(3-hydroxytetradecanoyl)glucosamine + Lipid X <=> Lipid A disaccharide. UDP-2,3-bis(3-hydroxytetradecanoyl)glucosamine + Lipid X <=> UDP + Lipid A disaccharide (R04606, EC 2.4.1.182). Catalysed by lipid-A-disaccharide synthase: lpxB (E8A73_044365).
(6) Lipid A disaccharide <=> 2,3,2'3'-Tetrakis(3-hydroxytetradecanoyl)-D-glucosaminyl-1,6-beta-D-glucosamine 1,4'-bisphosphate. ATP + Lipid A disaccharide <=> ADP + 2,3,2'3'-Tetrakis(3-hydroxytetradecanoyl)-D-glucosaminyl-1,6-beta-D-glucosamine 1,4'-bisphosphate (R04657, EC 2.7.1.130). Catalysed by tetraacyldisaccharide 4'-kinase: E8A73_019880.
(7) 2,3,2'3'-Tetrakis(3-hydroxytetradecanoyl)-D-glucosaminyl-1,6-beta-D-glucosamine 1,4'-bisphosphate <=> 3-Deoxy-D-manno-octulosonyl-lipid IV(A). Reaction R04658. No gene is listed for this step.
(8) 3-Deoxy-D-manno-octulosonyl-lipid IV(A) <=> KDO2-lipid IVA. Reaction R05074. No gene is listed for this step.
(9) KDO2-lipid IVA <=> Lauroyl-KDO2-lipid IV(A). Dodecanoyl-[acyl-carrier protein] + KDO2-lipid IVA <=> Lauroyl-KDO2-lipid IV(A) + Acyl-carrier protein (R05146, EC 2.3.1.241). Catalysed by Kdo2-lipid IVA lauroyltransferase/acyltransferase: E8A73_030660, E8A73_032100, E8A73_035875.
(10) Lauroyl-KDO2-lipid IV(A) <=> KDO2-lipid A. Reaction R05075. No gene is listed for this step.
